KBase model GCF_000204645.1: Pantothenate and CoA biosynthesis
Organism: Alicycliphilus denitrificans K601
11 reactions and 10 genes.
The model file names no subsystems; reactions are grouped by the subsystem or pathway that their identifiers have in BiGG, VMH, KEGG or MetaCyc, so a group may be only a fragment of its pathway.

- CoA + apo-ACP <=> Adenosine 3-5-bisphosphate + ACP in the cytosol. CoA:apo-[acyl-carrier-protein] pantetheinephosphotransferase (EC 2.7.8.-, 2.7.8.7), encoded by ALIDE2_RS06375.
- ATP + PAN <=> ADP + H+ + 4-phosphopantothenate in the cytosol. ATP:pantothenate 4'-phosphotransferase (EC 2.7.1.33), encoded by ALIDE2_RS03005.
- CTP + L-Cysteine + 4-phosphopantothenate => PPi + CMP + 2 H+ + (R)-4'-Phosphopantothenoyl-L-cysteine in the cytosol. (R)-4'-Phosphopantothenate:L-cysteine ligase (EC 6.3.2.5), encoded by ALIDE2_RS18795.
- H+ + (R)-4'-Phosphopantothenoyl-L-cysteine => CO2 + Phosphopantetheine in the cytosol. N-[(R)-4'-Phosphopantothenoyl]-L-cysteine carboxy-lyase (EC 4.1.1.36), encoded by ALIDE2_RS18795.
- ATP + Phosphopantetheine <=> PPi + Dephospho-CoA in the cytosol. ATP:pantetheine-4'-phosphate adenylyltransferase (EC 2.7.7.3), encoded by ALIDE2_RS04940.
- ATP + Dephospho-CoA => ADP + CoA + H+ in the cytosol. ATP:dephospho-CoA 3'-phosphotransferase (EC 2.7.1.24), encoded by ALIDE2_RS04340.
- ATP + L-Cysteine + 4-phosphopantothenate => PPi + AMP + 2 H+ + (R)-4'-Phosphopantothenoyl-L-cysteine in the cytosol. (R)-4'-Phosphopantothenate:L-cysteine ligase (EC 6.3.2.5, 6.3.2.51), encoded by ALIDE2_RS18795.
- NADP + Pantoate <=> NADPH + H+ + 2-Dehydropantoate in the cytosol. (R)-Pantoate:NADP+ 2-oxidoreductase (EC 1.1.1.169), encoded by ALIDE2_RS15520 or ALIDE2_RS17870.
- H2O + 3-Methyl-2-oxobutanoate + 5-10-Methylenetetrahydrofolate <=> Tetrahydrofolate + 2-Dehydropantoate in the cytosol. 5,10-Methylenetetrahydrofolate:3-methyl-2-oxobutanoate hydroxymethyltransferase (EC 2.1.2.11), encoded by ALIDE2_RS05045.
- NADPH + H+ + ALCTT <=> NADP + 2,3-Dihydroxy-isovalerate in the cytosol. 2,3-Dihydroxy-3-methylbutanoate:NADP+ oxidoreductase (isomerizing) (EC 1.1.1.86), encoded by ALIDE2_RS15520.
- 2,3-Dihydroxy-isovalerate => H2O + 3-Methyl-2-oxobutanoate in the cytosol. 2,3-Dihydroxy-3-methylbutanoate hydro-lyase (EC 4.2.1.9), encoded by ALIDE2_RS05525 and ALIDE2_RS05530.

Genes: ALIDE2_RS18795, ALIDE2_RS05525, ALIDE2_RS05530, ALIDE2_RS04340, ALIDE2_RS04940, ALIDE2_RS06375, ALIDE2_RS03005, ALIDE2_RS15520, ALIDE2_RS17870, ALIDE2_RS05045